Transport in Parabacteroides sp. HGS0025
Subsystem of 1078087.0 (lanl/friendlyNets), a genome-scale metabolic model of Parabacteroides sp. HGS0025. It holds 105 reactions and 99 genes.
The model file names no subsystems; reactions are grouped by the subsystem or pathway that their identifiers have in BiGG, VMH, KEGG or MetaCyc, so a group may be only a fragment of its pathway.

1. ADNt2r
   H+ [extracellular space] + Adenosine [extracellular space] <=> Adenosine [cytosol] + H+ [cytosol]
   Genes: KKB50140.1

2. Transport of dicarboxylates, extracellular, EC 2.A.56.-.-
   Fumarate [extracellular space] + H+ [extracellular space] <=> Fumarate [cytosol] + H+ [cytosol]
   Genes: KKB54315.1

3. nitrite transport in via proton symport, reversible
   Nitrite [extracellular space] + H+ [extracellular space] <=> Nitrite [cytosol] + H+ [cytosol]
   Genes: KKB53051.1

4. Nitrate reductase (Menaquinol-8) (periplasm)
   Nitrate [cytosol] + 2 H+ [cytosol] + Menaquinol 8 [cytosol] <=> H2O [cytosol] + 2 H+ [extracellular space] + Nitrite [cytosol] + Menaquinone 8 [cytosol]
   Genes: KKB53054.1 and KKB53053.1 and KKB53055.1 and KKB53052.1

5. Nitrate reductase cytochrome-c type (2 protons translocated)
   Cytochrome-C-red [cytosol] + 3 H+ [extracellular space] + Nitrate [cytosol] <=> Cytochrome-C-ox [cytosol] + H2O [cytosol] + Nitrite [cytosol]
   Genes: KKB53053.1 or KKB51694.1 or KKB53052.1 or KKB53055.1 or KKB53054.1

6. hydrogenase (ubiquinone-8: 2 protons) (periplasm), EC 1.18.99.1
   H2 [cytosol] + Ubiquinone-8 [cytosol] + 2 H+ [cytosol] => Ubiquinol-8 [cytosol] + 2 H+ [extracellular space]
   Genes: KKB46279.1

7. Transport of succinate, extracellular, EC 2.A.56.-.-
   Succinate [extracellular space] + H+ [extracellular space] <=> Succinate [cytosol] + H+ [cytosol]
   Genes: KKB54315.1

8. Lead (Pb+2) ABC transporter
   Pb [cytosol] + H2O [cytosol] + ATP [cytosol] => Pb [extracellular space] + ADP [cytosol] + Phosphate [cytosol] + H+ [cytosol]
   Genes: KKB46665.1 or KKB51734.1 or KKB53079.1

9. oligopeptide-transporting ATPase, EC 3.6.3.23, 3.A.1.5.-
   L-alanylglycine [extracellular space] + H2O [cytosol] + ATP [cytosol] => L-alanylglycine [cytosol] + ADP [cytosol] + Phosphate [cytosol] + H+ [cytosol]
   Genes: KKB52992.1

10. deoxyuridine transport in via proton symport (periplasm)
   Deoxyuridine [extracellular space] + H+ [extracellular space] <=> Deoxyuridine [cytosol] + H+ [cytosol]
   Genes: KKB50140.1

11. Dipeptide transport via ABC system (ala-thr), EC 3.A.1.5.-
   ala-L-Thr-L [extracellular space] + H2O [cytosol] + ATP [cytosol] => ala-L-Thr-L [cytosol] + ADP [cytosol] + Phosphate [cytosol] + H+ [cytosol]
   Genes: KKB52992.1

12. phosphate ABC transporter permease protein
   PPi [cytosol] + H+ [cytosol] => PPi [extracellular space] + H+ [extracellular space]
   Genes: KKB46691.1

13. Dipeptide transport via ABC system (ala-glu), EC 3.A.1.5.-
   ala-L-glu-L [extracellular space] + H2O [cytosol] + ATP [cytosol] => ala-L-glu-L [cytosol] + ADP [cytosol] + Phosphate [cytosol] + H+ [cytosol]
   Genes: KKB52992.1

14. Na+/Proline-L symporter
   L-Proline [extracellular space] + Na+ [extracellular space] <=> L-Proline [cytosol] + Na+ [cytosol]
   Genes: KKB51701.1

15. Cadmium-translocating P-type ATPase, EC 3.6.3.3, 3.6.3.46, 3.A.3.-.-
   Cd2+ [cytosol] + H2O [cytosol] + ATP [cytosol] => Cd2+ [extracellular space] + ADP [cytosol] + Phosphate [cytosol] + H+ [cytosol]
   Genes: KKB46665.1 or KKB51734.1 or KKB53079.1

16. cadminum transport out via antiport
   H+ [extracellular space] + K+ [extracellular space] + Cd2+ [cytosol] <=> H+ [cytosol] + K+ [cytosol] + Cd2+ [extracellular space]
   Genes: KKB47795.1

17. Cob(1)alamin transport via ABC system (periplasm), EC 3.6.3.33
   Cbl [extracellular space] + H2O [cytosol] + ATP [cytosol] => Cbl [cytosol] + ADP [cytosol] + Phosphate [cytosol] + H+ [cytosol]
   Genes: KKB52288.1 or KKB51219.1 or (KKB51227.1 and KKB54423.1) or KKB51218.1 or KKB52287.1 or KKB51217.1

18. INSt2r
   Inosine [extracellular space] + H+ [extracellular space] <=> H+ [cytosol] + Inosine [cytosol]
   Genes: KKB50140.1

19. H2Ot5
   H2O [cytosol] => H2O [extracellular space]
   Genes: KKB54299.1

20. Na+/glutamate symport
   L-Glutamate [extracellular space] + Na+ [extracellular space] <=> L-Glutamate [cytosol] + Na+ [cytosol]
   Genes: KKB50885.1

21. GLUt2
   L-Glutamate [extracellular space] + H+ [extracellular space] <=> L-Glutamate [cytosol] + H+ [cytosol]
   Genes: KKB50885.1

22. Transport of cytidine, extracellular
   Cytidine [extracellular space] + H+ [extracellular space] <=> H+ [cytosol] + Cytidine [cytosol]
   Genes: KKB50140.1

23. calcium transport in/out via proton antiporter, EC 2.A.19.-.-
   Ca2+ [cytosol] + H+ [extracellular space] <=> Ca2+ [extracellular space] + H+ [cytosol]
   Genes: KKB53023.1

24. Transport of thymidine, extracellular
   Thymidine [extracellular space] + H+ [extracellular space] <=> Thymidine [cytosol] + H+ [cytosol]
   Genes: KKB50140.1

25. chromate transport out via proton antiport, EC 2.A.51.-.-
   chromate [cytosol] + H+ [extracellular space] <=> chromate [extracellular space] + H+ [cytosol]
   Genes: KKB47137.1 or KKB47138.1

26. oligopeptide-transporting ATPase, EC 3.6.3.23, 3.A.1.5.-
   Cys-Gly [extracellular space] + H2O [cytosol] + ATP [cytosol] => Cys-Gly [cytosol] + ADP [cytosol] + Phosphate [cytosol] + H+ [cytosol]
   Genes: KKB52992.1

27. Ammonia transport via diffusion
   NH3 [extracellular space] <=> NH3 [cytosol]
   Genes: KKB49825.1

28. potassium irreversible transport via proton symporter, EC 2.A.37.-.-
   K+ [extracellular space] + H+ [extracellular space] <=> K+ [cytosol] + H+ [cytosol]
   Genes: KKB46319.1 or KKB46320.1

29. oligopeptide-transporting ATPase, EC 3.6.3.23, 3.A.1.5.-
   Gly-Met [extracellular space] + H2O [cytosol] + ATP [cytosol] => Gly-Met [cytosol] + ADP [cytosol] + Phosphate [cytosol] + H+ [cytosol]
   Genes: KKB52992.1

30. phosphate-transporting ATPase, EC 3.6.3.27, 3.A.1.7.-, 7.3.2.1
   Phosphate [extracellular space] + H2O [cytosol] + ATP [cytosol] => ADP [cytosol] + 2 Phosphate [cytosol] + H+ [cytosol]
   Genes: KKB47817.1 or KKB48106.1 or KKB48108.1 or KKB50169.1 or KKB52398.1 or KKB50853.1 or KKB46704.1 or KKB46808.1 or KKB48107.1

31. cytochrome oxidase bo3 (ubiquinol-8: 2.5 protons)
   0.5 O2 [cytosol] + 2.5 H+ [cytosol] + Ubiquinol-8 [cytosol] => H2O [cytosol] + 2.5 H+ [extracellular space] + Ubiquinone-8 [cytosol]
   Genes: (KKB46280.1 and KKB46279.1) or KKB47037.1

32. Transport of deoxyadenosine, extracellular
   Deoxyadenosine [extracellular space] + H+ [extracellular space] <=> Deoxyadenosine [cytosol] + H+ [cytosol]
   Genes: KKB50140.1

33. Uridine permease
   Uridine [extracellular space] + H+ [extracellular space] <=> H+ [cytosol] + Uridine [cytosol]
   Genes: KKB50140.1

34. oligopeptide-transporting ATPase, EC 3.6.3.23, 3.A.1.5.-
   ala-L-asp-L [extracellular space] + H2O [cytosol] + ATP [cytosol] => ala-L-asp-L [cytosol] + ADP [cytosol] + Phosphate [cytosol] + H+ [cytosol]
   Genes: KKB52992.1

35. Transport of deoxycytidine, extracellular
   Deoxycytidine [extracellular space] + H+ [extracellular space] <=> H+ [cytosol] + Deoxycytidine [cytosol]
   Genes: KKB50140.1

36. ATP phosphohydrolase (taurine-importing), EC 3.6.3.36, 3.A.1.17.-
   Taurine [extracellular space] + H2O [cytosol] + ATP [cytosol] => Taurine [cytosol] + ADP [cytosol] + Phosphate [cytosol] + H+ [cytosol]
   Genes: KKB51702.1

37. Gly-Phe ABC transporters, EC 3.A.1.5.-
   Gly-Phe [extracellular space] + H2O [cytosol] + ATP [cytosol] => ADP [cytosol] + Phosphate [cytosol] + H+ [cytosol] + Gly-Phe [cytosol]
   Genes: KKB52992.1

38. spermidine transport via ABC system, EC 3.6.3.31
   Spermidine [extracellular space] + H2O [cytosol] + ATP [cytosol] => ADP [cytosol] + Phosphate [cytosol] + H+ [cytosol] + Spermidine [cytosol]
   Genes: KKB49693.1 or KKB49692.1 or KKB49695.1 or KKB49694.1

39. D-xylose transport in via proton symport
   Xylose [extracellular space] + H+ [extracellular space] <=> H+ [cytosol] + Xylose [cytosol]
   Genes: KKB50769.1 or KKB47756.1

40. Aspartate-H+ symport
   L-Aspartate [extracellular space] + H+ [extracellular space] <=> L-Aspartate [cytosol] + H+ [cytosol]
   Genes: KKB50885.1

41. Butyro-betaine ABC transport
   Butyro-betaine [extracellular space] + H2O [cytosol] + ATP [cytosol] => Butyro-betaine [cytosol] + ADP [cytosol] + Phosphate [cytosol] + H+ [cytosol]
   Genes: KKB49020.1 and KKB49019.1 and KKB49021.1

42. Gly-Cys ABC transporters, EC 3.A.1.5.-
   Gly-Cys [extracellular space] + H2O [cytosol] + ATP [cytosol] => ADP [cytosol] + Phosphate [cytosol] + H+ [cytosol] + Gly-Cys [cytosol]
   Genes: KKB52992.1

43. deoxyguanosine transport in via proton symport (periplasm)
   Deoxyguanosine [extracellular space] + H+ [extracellular space] <=> H+ [cytosol] + Deoxyguanosine [cytosol]
   Genes: KKB50140.1

44. putrescine transport via ABC system, EC 3.6.3.31
   Putrescine [extracellular space] + H2O [cytosol] + ATP [cytosol] => Putrescine [cytosol] + ADP [cytosol] + Phosphate [cytosol] + H+ [cytosol]
   Genes: KKB49693.1 or KKB49692.1 or KKB49695.1 or KKB49694.1

45. D-glucuronate transport via proton symport, reversible, EC 2.A.1.14.-
   Glucuronate [extracellular space] + H+ [extracellular space] <=> Glucuronate [cytosol] + H+ [cytosol]
   Genes: KKB52950.1 or KKB47189.1

46. Xanthine ion-coupled transport, EC 2.A.40.-.-
   XAN [extracellular space] + H+ [extracellular space] <=> H+ [cytosol] + XAN [cytosol]
   Genes: KKB50174.1

47. NADH dehydrogenase (ubiquinone-8 & 3.5 protons), EC 1.6.5.3
   NADH [cytosol] + 4.5 H+ [cytosol] + Ubiquinone-8 [cytosol] <=> NAD [cytosol] + 3.5 H+ [extracellular space] + Ubiquinol-8 [cytosol]
   Genes: KKB46578.1 and KKB46585.1 and KKB46576.1 and KKB46580.1 and KKB46579.1 and KKB46577.1 and KKB46582.1 and KKB46583.1 and KKB46586.1 and KKB46581.1 and KKB46584.1

48. oligopeptide-transporting ATPase, EC 3.6.3.23, 3.A.1.5.-
   Gly-Gln [extracellular space] + H2O [cytosol] + ATP [cytosol] => ADP [cytosol] + Phosphate [cytosol] + H+ [cytosol] + Gly-Gln [cytosol]
   Genes: KKB52992.1

49. deoxyinosine transport in via proton symport (periplasm)
   Deoxyinosine [extracellular space] + H+ [extracellular space] <=> Deoxyinosine [cytosol] + H+ [cytosol]
   Genes: KKB50140.1

50. ATP phosphohydrolase (vitamin B12-importing), EC 3.6.3.33
   Vitamin B12r [extracellular space] + H2O [cytosol] + ATP [cytosol] => Vitamin B12r [cytosol] + ADP [cytosol] + Phosphate [cytosol] + H+ [cytosol]
   Genes: KKB54423.1

51. D-galacturonate transport via proton symport, reversible, EC 2.A.1.14.-
   D-Galacturonate [extracellular space] + H+ [extracellular space] <=> H+ [cytosol] + D-Galacturonate [cytosol]
   Genes: KKB52950.1 or KKB47189.1

52. K(+)-importing ATPase, EC 3.6.3.10, 3.6.3.12, 7.2.2.d
   H2O [cytosol] + ATP [cytosol] + K+ [extracellular space] => ADP [cytosol] + Phosphate [cytosol] + H+ [cytosol] + K+ [cytosol]
   Genes: KKB48991.1 or KKB48993.1 or KKB48992.1

53. iron (II) transport via diffusion (extracellular to periplasm)
   Fe2+ [cytosol] <=> Fe2+ [extracellular space]
   Genes: KKB50676.1

54. Glycine betaine transport via ABC system, EC 3.A.1.12.-
   BET [extracellular space] + H2O [cytosol] + ATP [cytosol] => BET [cytosol] + ADP [cytosol] + Phosphate [cytosol] + H+ [cytosol]
   Genes: (KKB49020.1 and KKB49019.1 and KKB49021.1) or KKB49021.1

55. Inorganic phosphate transporter, EC 2.A.20.-.-
   Phosphate [cytosol] + H+ [cytosol] => Phosphate [extracellular space] + H+ [extracellular space]
   Genes: KKB46691.1

56. Gly-Try ABC transporters, EC 3.A.1.5.-
   Gly-Tyr [extracellular space] + H2O [cytosol] + ATP [cytosol] => ADP [cytosol] + Phosphate [cytosol] + H+ [cytosol] + Gly-Tyr [cytosol]
   Genes: KKB52992.1

57. Proton sodium antiport
   H+ [cytosol] + Na+ [extracellular space] <=> H+ [extracellular space] + Na+ [cytosol]
   Genes: KKB47098.1 or KKB45781.1 or KKB54316.1 or KKB50719.1 or KKB47098.1 or KKB45781.1 or KKB54316.1 or KKB50719.1 or KKB49614.1 or KKB53023.1 or KKB52957.1 or KKB50973.1

58. phosphonate-transporting ATPase, EC 3.6.3.28, 7.3.2.2
   Phosphonate [extracellular space] + H2O [cytosol] + ATP [cytosol] => Phosphonate [cytosol] + ADP [cytosol] + Phosphate [cytosol] + H+ [cytosol]
   Genes: KKB52132.1 or KKB52133.1 or KKB52137.1

59. manganese transport in via proton symport, EC 2.A.55.-.-
   Mn2+ [extracellular space] + H+ [extracellular space] => Mn2+ [cytosol] + H+ [cytosol]
   Genes: KKB50859.1

60. cobalt (Co+2) transport via diffusion (extracellular to periplasm)
   Co2+ [cytosol] <=> Co2+ [extracellular space]
   Genes: KKB51085.1 or KKB51957.1

61. arsenobetaine transport in via ABC system
   ARSENOBETAINE [extracellular space] + H2O [cytosol] + ATP [cytosol] => ARSENOBETAINE [cytosol] + ADP [cytosol] + Phosphate [cytosol] + H+ [cytosol]
   Genes: KKB49020.1 and KKB49019.1 and KKB49021.1

62. Mercury (Hg+2) ABC transporter (periplasm)
   Hg2+ [cytosol] + H2O [cytosol] + ATP [cytosol] => Hg2+ [extracellular space] + ADP [cytosol] + Phosphate [cytosol] + H+ [cytosol]
   Genes: KKB46665.1 or KKB51734.1 or KKB53079.1

63. oligopeptide-transporting ATPase, EC 3.6.3.23, 3.A.1.5.-
   Ala-Leu [extracellular space] + H2O [cytosol] + ATP [cytosol] => ADP [cytosol] + Phosphate [cytosol] + H+ [cytosol] + Ala-Leu [cytosol]
   Genes: KKB52992.1

64. nitrate-transporting ATPase, EC 3.6.3.26, 7.3.2.e
   Nitrate [extracellular space] + H2O [cytosol] + ATP [cytosol] => ADP [cytosol] + Phosphate [cytosol] + H+ [cytosol] + Nitrate [cytosol]
   Genes: KKB51702.1

65. Nitrate reductase (Ubiquinol-8) (periplasm), EC 1.7.99.4
   2 H+ [cytosol] + Nitrate [cytosol] + Ubiquinol-8 [cytosol] => H2O [cytosol] + 2 H+ [extracellular space] + Nitrite [cytosol] + Ubiquinone-8 [cytosol]
   Genes: (KKB53054.1 and KKB53053.1 and KKB53055.1 and KKB53052.1) or KKB51694.1

66. nitrate transport in via proton symport
   H+ [extracellular space] + Nitrate [extracellular space] <=> H+ [cytosol] + Nitrate [cytosol]
   Genes: KKB53051.1

67. Nitrate reductase (Ubiquinol-8), EC 1.7.99.4
   H+ [extracellular space] + Nitrate [cytosol] + Ubiquinol-8 [cytosol] => H2O [cytosol] + Nitrite [cytosol] + Ubiquinone-8 [cytosol]

68. D-malate transport in via proton symport
   D-Malate [extracellular space] + H+ [extracellular space] <=> D-Malate [cytosol] + H+ [cytosol]
   Genes: KKB54315.1

69. oligopeptide-transporting ATPase, EC 3.6.3.23
   gly-asp-L [extracellular space] + H2O [cytosol] + ATP [cytosol] => ADP [cytosol] + Phosphate [cytosol] + H+ [cytosol] + gly-asp-L [cytosol]
   Genes: KKB52992.1

70. phosphate transport in/out via three Na+ symporter, EC 2.A.58.-.-
   Phosphate [extracellular space] + 3 Na+ [extracellular space] <=> Phosphate [cytosol] + 3 Na+ [cytosol]
   Genes: KKB47153.1 or KKB47152.1

71. cytochrome oxidase bd (menaquinol-8: 2 protons) (periplasm)
   0.5 O2 [cytosol] + 2 H+ [cytosol] + Menaquinol 8 [cytosol] => H2O [cytosol] + 2 H+ [extracellular space] + Menaquinone 8 [cytosol]
   Genes: KKB46279.1 or KKB47037.1 or KKB46280.1

72. Crotono-betaine ABC transport
   crotonobetaine [extracellular space] + H2O [cytosol] + ATP [cytosol] => crotonobetaine [cytosol] + ADP [cytosol] + Phosphate [cytosol] + H+ [cytosol]
   Genes: KKB49020.1 and KKB49019.1 and KKB49021.1

73. Dipeptide transport via ABC system (gly-pro-L), EC 3.A.1.5.-
   gly-pro-L [extracellular space] + H2O [cytosol] + ATP [cytosol] => ADP [cytosol] + Phosphate [cytosol] + H+ [cytosol] + gly-pro-L [cytosol]
   Genes: KKB52992.1

74. L-fucose transport via proton symport
   L-Fucose [extracellular space] + H+ [extracellular space] <=> H+ [cytosol] + L-Fucose [cytosol]
   Genes: KKB49014.1 or KKB46545.1

75. sulfate transport in via proton symport, EC 2.A.53.-.-
   Sulfate [extracellular space] + H+ [extracellular space] <=> Sulfate [cytosol] + H+ [cytosol]
   Genes: KKB46845.1

76. Gly-Leu ABC transporters, EC 3.A.1.5.-
   Gly-Leu [extracellular space] + H2O [cytosol] + ATP [cytosol] => ADP [cytosol] + Phosphate [cytosol] + H+ [cytosol] + Gly-Leu [cytosol]
   Genes: KKB52992.1

77. Biotin ABC transporter
   BIOT [extracellular space] + H2O [cytosol] + ATP [cytosol] => ADP [cytosol] + Phosphate [cytosol] + H+ [cytosol] + BIOT [cytosol]
   Genes: KKB46995.1

78. potassium transport out via proton antiport, EC 2.A.37.-.-
   H+ [extracellular space] + K+ [cytosol] <=> H+ [cytosol] + K+ [extracellular space]
   Genes: KKB50764.1

79. Vitamin ABC transport
   Vitamin B12 [extracellular space] + H2O [cytosol] + ATP [cytosol] => Vitamin B12 [cytosol] + ADP [cytosol] + Phosphate [cytosol] + H+ [cytosol]
   Genes: KKB52288.1 or KKB51219.1 or KKB54423.1 or KKB51218.1 or KKB52287.1 or KKB51217.1

80. Dipeptide transport via ABC system (gly-glu)
   gly-glu-L [extracellular space] + H2O [cytosol] + ATP [cytosol] => ADP [cytosol] + Phosphate [cytosol] + H+ [cytosol] + gly-glu-L [cytosol]
   Genes: KKB52992.1

81. oligopeptide-transporting ATPase, EC 3.6.3.23, 3.A.1.5.-
   Ala-Gln [extracellular space] + H2O [cytosol] + ATP [cytosol] => ADP [cytosol] + Phosphate [cytosol] + H+ [cytosol] + Ala-Gln [cytosol]
   Genes: KKB52992.1

82. Dipeptide transport via ABC system (met-ala), EC 3.A.1.5.-
   met-L-ala-L [extracellular space] + H2O [cytosol] + ATP [cytosol] => ADP [cytosol] + Phosphate [cytosol] + H+ [cytosol] + met-L-ala-L [cytosol]
   Genes: KKB52992.1

83. Dipeptide transport via ABC system (gly-asn), EC 3.A.1.5.-
   gly-asn-L [extracellular space] + H2O [cytosol] + ATP [cytosol] => gly-asn-L [cytosol] + ADP [cytosol] + Phosphate [cytosol] + H+ [cytosol]
   Genes: KKB52992.1

84. Potassium uptake, EC 1.A.1.-.-
   K+ [extracellular space] <=> K+ [cytosol]
   Genes: KKB52519.1

85. oligopeptide-transporting ATPase, EC 3.6.3.23, 3.A.1.5.-
   Ala-His [extracellular space] + H2O [cytosol] + ATP [cytosol] => ADP [cytosol] + Phosphate [cytosol] + H+ [cytosol] + Ala-His [cytosol]
   Genes: KKB52992.1

86. L-rhamnose transport via proton symport
   L-Rhamnose [extracellular space] + H+ [extracellular space] <=> H+ [cytosol] + L-Rhamnose [cytosol]
   Genes: KKB51786.1

87. L-lysine transport out via proton antiport reversible
   L-Lysine [cytosol] + H+ [extracellular space] <=> L-Lysine [extracellular space] + H+ [cytosol]
   Genes: KKB47843.1

88. Adenosylcobalamin transport via ABC system (periplasm), EC 3.6.3.33
   Calomide [extracellular space] + H2O [cytosol] + ATP [cytosol] => ADP [cytosol] + Phosphate [cytosol] + H+ [cytosol] + Calomide [cytosol]
   Genes: KKB51218.1 or KKB52287.1 or KKB51217.1 or KKB52288.1 or KKB51219.1 or KKB54423.1

89. D-alanyl-D-alanine (DalaDala) transport via ABC system (periplasm), EC 3.6.3.23
   Ala-Ala [extracellular space] + H2O [cytosol] + ATP [cytosol] => ADP [cytosol] + Phosphate [cytosol] + H+ [cytosol] + Ala-Ala [cytosol]
   Genes: KKB52992.1

90. TRANS-RXN-213.ce
   Oxalate [extracellular space] + Formate [cytosol] <=> Formate [extracellular space] + Oxalate [cytosol]
   Genes: KKB51340.1

91. ATP phosphohydrolase (ferric-ion-transporting), EC 3.6.3.30, 7.2.2.e
   fe3 [extracellular space] + H2O [cytosol] + ATP [cytosol] => ADP [cytosol] + Phosphate [cytosol] + H+ [cytosol] + fe3 [cytosol]

92. O2 transport via diffusion
   O2 [extracellular space] <=> O2 [cytosol]

93. CO2 transporter via diffusion
   CO2 [extracellular space] <=> CO2 [cytosol]

94. Heme transport via ABC system
   H2O [cytosol] + ATP [cytosol] + Heme [extracellular space] => ADP [cytosol] + Phosphate [cytosol] + Heme [cytosol] + H+ [cytosol]

95. Thiamine transporter
   H+ [extracellular space] + Thiamin [extracellular space] => H+ [cytosol] + Thiamin [cytosol]

96. 1,2 diacylglycerol transport via flipping (periplasm to cytoplasm, n-C18:0)
   1,2-Diacyl-sn-glycerol dioctadecanoyl [extracellular space] => 1,2-Diacyl-sn-glycerol dioctadecanoyl [cytosol]

97. Reduced glutathione via ABC system (periplasm), EC 7.4.2.i
   H2O [cytosol] + ATP [cytosol] + GSH [extracellular space] => ADP [cytosol] + Phosphate [cytosol] + GSH [cytosol] + H+ [cytosol]

98. Copper transport via ABC system
   Cu2+ [extracellular space] + H2O [cytosol] + ATP [cytosol] => Cu2+ [cytosol] + ADP [cytosol] + Phosphate [cytosol] + H+ [cytosol]
   Genes: KKB46665.1 or KKB51734.1 or KKB53079.1

99. Copper-transporting ATPase, EC 3.6.3.-, 3.6.3.4, 3.A.3.-.-
   H2O [cytosol] + ATP [cytosol] + Cu2+ [cytosol] => ADP [cytosol] + Phosphate [cytosol] + Cu2+ [extracellular space] + H+ [cytosol]
   Genes: KKB46665.1 or KKB51734.1 or KKB53079.1

100. zinc transport via ABC system, EC 3.A.1.15.-, 7.2.2.s
   Zn2+ [extracellular space] + H2O [cytosol] + ATP [cytosol] => Zn2+ [cytosol] + ADP [cytosol] + Phosphate [cytosol] + H+ [cytosol]
   Genes: KKB46336.1 or KKB47181.1 or KKB46337.1

101. ZN2t4
   Zn2+ [cytosol] + H+ [extracellular space] + K+ [extracellular space] <=> Zn2+ [extracellular space] + H+ [cytosol] + K+ [cytosol]
   Genes: KKB47795.1

102. chloride (Cl-1) transport via diffusion (extracellular to periplasm)
   Cl- [cytosol] <=> Cl- [extracellular space]
   Genes: KKB51306.1 or KKB51306.1

103. Chloride/proton antiport
   H+ [cytosol] + 2 Cl- [extracellular space] <=> H+ [extracellular space] + 2 Cl- [cytosol]
   Genes: KKB51298.1

104. magnesium transport in/out via permease (no H+), EC 1.A.35.-.-
   Mg [cytosol] <=> Mg [extracellular space]
   Genes: KKB51085.1 or KKB51957.1

105. Mg2+-importing ATPase, EC 3.6.3.2, 7.2.2.m
   H2O [cytosol] + ATP [cytosol] + Mg [extracellular space] => ADP [cytosol] + Phosphate [cytosol] + H+ [cytosol] + Mg [cytosol]